A KEGG organism pathway
Organism: Nocardioides coralli (Prokaryotes > Bacteria > Actinomycetota > Nocardioides) (part 1 of 7)
Derived from the reference map by orthology, which does not show that the pathway is active here.

[Reaction sequence 1]
Step 1: Acetyl-CoA + Oxaloacetate <=> Citrate. Citrate + CoA <=> Acetyl-CoA + H2O + Oxaloacetate (R00351, EC 2.3.3.1). Catalysed by citrate synthase: K6T13_02415, K6T13_14055.
Step 2: Citrate <=> Isocitrate. Citrate <=> cis-Aconitate + H2O (R01325, EC 4.2.1.3). Catalysed by aconitate hydratase: K6T13_08145. Then: Isocitrate <=> cis-Aconitate + H2O (R01900, EC 4.2.1.3). Catalysed by aconitate hydratase: K6T13_08145. Alternatively: Citrate <=> Isocitrate (R01324, EC 4.2.1.3). Catalysed by aconitate hydratase: K6T13_08145.
Step 3: Isocitrate <=> 2-Oxoglutarate. Isocitrate + NADP+ <=> Oxalosuccinate + NADPH + H+ (R01899, EC 1.1.1.42). Catalysed by isocitrate dehydrogenase: K6T13_04175. Then: Oxalosuccinate <=> 2-Oxoglutarate + CO2 (R00268, EC 1.1.1.42). Catalysed by isocitrate dehydrogenase: K6T13_04175. Alternatively: Isocitrate + NADP+ <=> 2-Oxoglutarate + CO2 + NADPH + H+ (R00267, EC 1.1.1.42). Catalysed by isocitrate dehydrogenase: K6T13_04175.
Step 4: 2-Oxoglutarate + Enzyme N6-(lipoyl)lysine => [Dihydrolipoyllysine-residue succinyltransferase] S-succinyldihydrolipoyllysine. 2-Oxoglutarate + Thiamin diphosphate <=> 3-Carboxy-1-hydroxypropyl-ThPP + CO2 (R00621, EC 1.2.4.2). Catalysed by multifunctional 2-oxoglutarate metabolism enzyme: K6T13_05710. Then: 3-Carboxy-1-hydroxypropyl-ThPP + Enzyme N6-(lipoyl)lysine <=> [Dihydrolipoyllysine-residue succinyltransferase] S-succinyldihydrolipoyllysine + Thiamin diphosphate (R03316, EC 1.2.4.2). Catalysed by multifunctional 2-oxoglutarate metabolism enzyme: K6T13_05710. Alternatively: 2-Oxoglutarate + Enzyme N6-(lipoyl)lysine <=> [Dihydrolipoyllysine-residue succinyltransferase] S-succinyldihydrolipoyllysine + CO2 (R01700, EC 1.2.4.2). Catalysed by multifunctional 2-oxoglutarate metabolism enzyme: K6T13_05710.
Step 5: [Dihydrolipoyllysine-residue succinyltransferase] S-succinyldihydrolipoyllysine => Succinyl-CoA + Enzyme N6-(dihydrolipoyl)lysine. Succinyl-CoA + Enzyme N6-(dihydrolipoyl)lysine <=> CoA + [Dihydrolipoyllysine-residue succinyltransferase] S-succinyldihydrolipoyllysine (R02570, EC 2.3.1.61). Catalysed by multifunctional 2-oxoglutarate metabolism enzyme: K6T13_05710.
Step 6: Enzyme N6-(dihydrolipoyl)lysine <=> Enzyme N6-(lipoyl)lysine. Enzyme N6-(dihydrolipoyl)lysine + NAD+ <=> Enzyme N6-(lipoyl)lysine + NADH + H+ (R07618, EC 1.8.1.4). Catalysed by dihydrolipoyl dehydrogenase: lpdA (K6T13_04465), lpdA (K6T13_06930).
  Alternative to steps 4-5: 2-Oxoglutarate <=> Succinyl-CoA. 2 Reduced ferredoxin + Succinyl-CoA + CO2 + 2 H+ <=> 2 Oxidized ferredoxin + 2-Oxoglutarate + CoA (R01197, EC 1.2.7.11, 1.2.7.3). Catalysed by 2-oxoglutarate/2-oxoacid ferredoxin oxidoreductase subunit alpha: K6T13_01990; 2-oxoglutarate/2-oxoacid ferredoxin oxidoreductase subunit beta: K6T13_01985.
Step 7: Succinyl-CoA <=> Succinate. ATP + Succinate + CoA <=> ADP + Orthophosphate + Succinyl-CoA (R00405, EC 6.2.1.5). Catalysed by succinyl-CoA synthetase alpha subunit: sucD (K6T13_04120); succinyl-CoA synthetase beta subunit: sucC (K6T13_04115).
Step 8: Succinate <=> Fumarate. Quinone + Succinate <=> Hydroquinone + Fumarate (R02164, EC 1.3.5.1). Catalysed by succinate dehydrogenase flavoprotein subunit: K6T13_04245, K6T13_04295; succinate dehydrogenase iron-sulfur subunit: K6T13_04240, K6T13_04300; succinate dehydrogenase cytochrome b subunit: K6T13_04250.
Step 9: Fumarate <=> (S)-Malate. (S)-Malate <=> Fumarate + H2O (R01082, EC 4.2.1.2). Catalysed by fumarate hydratase, class I: K6T13_13795; fumarate hydratase, class II: K6T13_13810.
Step 10: (S)-Malate <=> Oxaloacetate. (S)-Malate + NAD+ <=> Oxaloacetate + NADH + H+ (R00342, EC 1.1.1.37). Catalysed by malate dehydrogenase: K6T13_04165.

[Reaction sequence 2 (genes listed for only part of it)]
Step 1: GTP <=> Formamidopyrimidine nucleoside triphosphate. GTP + H2O <=> Formamidopyrimidine nucleoside triphosphate (R00428, EC 3.5.4.16). Catalysed by GTP cyclohydrolase IA: folE (K6T13_01475).
Step 2: Formamidopyrimidine nucleoside triphosphate <=> 2,5-Diaminopyrimidine nucleoside triphosphate. Formamidopyrimidine nucleoside triphosphate + H2O <=> 2,5-Diaminopyrimidine nucleoside triphosphate + Formate (R05046, EC 3.5.4.16). Catalysed by GTP cyclohydrolase IA: folE.
Step 3: 2,5-Diaminopyrimidine nucleoside triphosphate <=> 2,5-Diamino-6-(5'-triphosphoryl-3',4'-trihydroxy-2'-oxopentyl)-amino-4-oxopyrimidine (R05048, EC 3.5.4.16). Catalysed by GTP cyclohydrolase IA: folE.
Step 4: 2,5-Diamino-6-(5'-triphosphoryl-3',4'-trihydroxy-2'-oxopentyl)-amino-4-oxopyrimidine <=> 7,8-Dihydroneopterin 3'-triphosphate. 7,8-Dihydroneopterin 3'-triphosphate + H2O <=> 2,5-Diamino-6-(5'-triphosphoryl-3',4'-trihydroxy-2'-oxopentyl)-amino-4-oxopyrimidine (R04639, EC 3.5.4.16). Catalysed by GTP cyclohydrolase IA: folE.
Step 5: 7,8-Dihydroneopterin 3'-triphosphate <=> Dihydroneopterin phosphate. Reaction R04638. No gene is listed for this step.
Step 6: Dihydroneopterin phosphate <=> 7,8-Dihydroneopterin. Reaction R04621. No gene is listed for this step.
  Alternative to steps 5-6: 7,8-Dihydroneopterin 3'-triphosphate <=> 7,8-Dihydroneopterin. 7,8-Dihydroneopterin 3'-triphosphate + 3 H2O <=> 7,8-Dihydroneopterin + 3 Orthophosphate (R04620, EC 3.1.3.1). Catalysed by alkaline phosphatase D: K6T13_01820, K6T13_02940, K6T13_02945, K6T13_12155.
Step 7: 7,8-Dihydroneopterin <=> 6-(Hydroxymethyl)-7,8-dihydropterin. 7,8-Dihydroneopterin <=> Glycolaldehyde + 6-(Hydroxymethyl)-7,8-dihydropterin (R03504, EC 4.1.2.25). Catalysed by 7,8-dihydroneopterin aldolase/epimerase/oxygenase: folB (K6T13_01485).
Step 8: 6-(Hydroxymethyl)-7,8-dihydropterin <=> 6-Hydroxymethyl-7,8-dihydropterin diphosphate. ATP + 6-(Hydroxymethyl)-7,8-dihydropterin <=> AMP + 6-Hydroxymethyl-7,8-dihydropterin diphosphate (R03503, EC 2.7.6.3). Catalysed by 2-amino-4-hydroxy-6-hydroxymethyldihydropteridine diphosphokinase: folK (K6T13_01490).
Step 9: From the product of step 7: 6-(Hydroxymethyl)-7,8-dihydropterin <=> Dihydropteroate. 6-(Hydroxymethyl)-7,8-dihydropterin + 4-Aminobenzoate <=> Dihydropteroate + H2O (R03066, EC 2.5.1.15). Catalysed by dihydropteroate synthase: folP (K6T13_01480), K6T13_15050.
Step 10: From the product of step 8: 6-Hydroxymethyl-7,8-dihydropterin diphosphate <=> Dihydropteroate. 6-Hydroxymethyl-7,8-dihydropterin diphosphate + 4-Aminobenzoate <=> Diphosphate + Dihydropteroate (R03067, EC 2.5.1.15). Catalysed by dihydropteroate synthase: folP, K6T13_15050.
Step 11: Dihydropteroate <=> Dihydrofolate. ATP + Dihydropteroate + L-Glutamate <=> ADP + Orthophosphate + Dihydrofolate (R02237, EC 6.3.2.12, 6.3.2.17). Catalysed by dihydrofolate synthase / folylpolyglutamate synthase: K6T13_12425.
Step 12: Dihydrofolate <=> Tetrahydrofolate. Tetrahydrofolate + NAD+ <=> Dihydrofolate + NADH + H+ (R00936, EC 1.5.1.3). Catalysed by dihydrofolate reductase: K6T13_06980. Alternatively: Tetrahydrofolate + NADP+ <=> Dihydrofolate + NADPH + H+ (R00939, EC 1.5.1.3). Catalysed by dihydrofolate reductase: K6T13_06980.

[Reaction sequence 3]
Step 1: beta-D-Glucose 6-phosphate <=> D-Glucono-1,5-lactone 6-phosphate. beta-D-Glucose 6-phosphate + NADP+ <=> D-Glucono-1,5-lactone 6-phosphate + NADPH + H+ (R02736, EC 1.1.1.363, 1.1.1.49). Catalysed by glucose-6-phosphate 1-dehydrogenase: zwf (K6T13_03920), zwf (K6T13_08565). Alternatively: beta-D-Glucose 6-phosphate + NAD+ <=> D-Glucono-1,5-lactone 6-phosphate + NADH + H+ (R10907, EC 1.1.1.363). Catalysed by glucose-6-phosphate 1-dehydrogenase: zwf.
Step 2: D-Glucono-1,5-lactone 6-phosphate <=> 6-Phospho-D-gluconate. D-Glucono-1,5-lactone 6-phosphate + H2O <=> 6-Phospho-D-gluconate (R02035, EC 3.1.1.31). Catalysed by 6-phosphogluconolactonase: pgl (K6T13_08555).
Step 3: 6-Phospho-D-gluconate <=> D-Ribulose 5-phosphate. 6-Phospho-D-gluconate + NADP+ <=> D-Ribulose 5-phosphate + CO2 + NADPH + H+ (R01528, EC 1.1.1.44). Catalysed by 6-phosphogluconate dehydrogenase: gnd (K6T13_00015). Alternatively: 6-Phospho-D-gluconate + NAD+ <=> D-Ribulose 5-phosphate + CO2 + NADH + H+ (R10221, EC 1.1.1.343). Catalysed by 6-phosphogluconate dehydrogenase: gnd.
Step 4: D-Ribulose 5-phosphate <=> D-Xylulose 5-phosphate (R01529, EC 5.1.3.1). Catalysed by ribulose-phosphate 3-epimerase: rpe (K6T13_07780).
Step 5: From the product of step 3: D-Ribulose 5-phosphate <=> D-Ribose 5-phosphate. D-Ribose 5-phosphate <=> D-Ribulose 5-phosphate (R01056, EC 5.3.1.6). Catalysed by ribose 5-phosphate isomerase B: K6T13_12490.
Step 6: D-Ribose 5-phosphate + D-Xylulose 5-phosphate <=> Sedoheptulose 7-phosphate + D-Glyceraldehyde 3-phosphate. Sedoheptulose 7-phosphate + D-Glyceraldehyde 3-phosphate <=> D-Ribose 5-phosphate + D-Xylulose 5-phosphate (R01641, EC 2.2.1.1). Catalysed by transketolase: tkt (K6T13_08580).
Step 7: Sedoheptulose 7-phosphate + D-Glyceraldehyde 3-phosphate <=> D-Erythrose 4-phosphate + D-Fructose 6-phosphate (R08575, EC 2.2.1.2). Catalysed by transaldolase: tal (K6T13_08575).
Step 8: D-Erythrose 4-phosphate + D-Xylulose 5-phosphate <=> D-Fructose 6-phosphate + D-Glyceraldehyde 3-phosphate. D-Fructose 6-phosphate + D-Glyceraldehyde 3-phosphate <=> D-Erythrose 4-phosphate + D-Xylulose 5-phosphate (R01067, EC 2.2.1.1). Catalysed by transketolase: tkt.
Step 9: D-Fructose 6-phosphate <=> alpha-D-Glucose 6-phosphate. alpha-D-Glucose 6-phosphate <=> D-Fructose 6-phosphate (R13199, EC 5.3.1.9). Catalysed by glucose-6-phosphate isomerase: pgi (K6T13_08570).
Step 10: alpha-D-Glucose 6-phosphate <=> beta-D-Glucose 6-phosphate (R02739, EC 5.3.1.9). Catalysed by glucose-6-phosphate isomerase: pgi.

[Reaction sequence 4]
Step 1: Pyruvate <=> (S)-2-Acetolactate. (S)-2-Acetolactate + CO2 <=> 2 Pyruvate (R00226, EC 2.2.1.6). Catalysed by acetolactate synthase I/II/III large subunit: K6T13_12120; acetolactate synthase I/III small subunit: ilvN (K6T13_12115).
Step 2: (S)-2-Acetolactate <=> 3-Hydroxy-3-methyl-2-oxobutanoic acid (R05071, EC 1.1.1.86). Catalysed by ketol-acid reductoisomerase: ilvC (K6T13_12110).
Step 3: 3-Hydroxy-3-methyl-2-oxobutanoic acid => (R)-2,3-Dihydroxy-3-methylbutanoate. (R)-2,3-Dihydroxy-3-methylbutanoate + NADP+ <=> 3-Hydroxy-3-methyl-2-oxobutanoic acid + NADPH + H+ (R04440, EC 1.1.1.86). Catalysed by ketol-acid reductoisomerase: ilvC.
  Alternative to steps 2-3: (S)-2-Acetolactate => (R)-2,3-Dihydroxy-3-methylbutanoate. (R)-2,3-Dihydroxy-3-methylbutanoate + NADP+ <=> (S)-2-Acetolactate + NADPH + H+ (R04439, EC 1.1.1.86). Catalysed by ketol-acid reductoisomerase: ilvC.
Step 4: (R)-2,3-Dihydroxy-3-methylbutanoate <=> 3-Methyl-2-oxobutanoic acid. (R)-2,3-Dihydroxy-3-methylbutanoate <=> 3-Methyl-2-oxobutanoic acid + H2O (R04441, EC 4.2.1.9). Catalysed by dihydroxy-acid dehydratase: ilvD (K6T13_12140).
Step 5: 3-Methyl-2-oxobutanoic acid <=> L-Valine. L-Valine + 2-Oxoglutarate <=> 3-Methyl-2-oxobutanoic acid + L-Glutamate (R01214, EC 2.6.1.42). Catalysed by branched-chain amino acid aminotransferase: K6T13_07365, K6T13_07670, K6T13_12040.
Step 6: New starting compound: 2-Oxobutanoate <=> (S)-2-Aceto-2-hydroxybutanoate. Pyruvate + 2-Oxobutanoate <=> (S)-2-Aceto-2-hydroxybutanoate + CO2 (R08648, EC 2.2.1.6). Catalysed by acetolactate synthase I/II/III large subunit: K6T13_12120; acetolactate synthase I/III small subunit: ilvN.
Step 7: (S)-2-Aceto-2-hydroxybutanoate <=> (R)-3-Hydroxy-3-methyl-2-oxopentanoate (R05069, EC 1.1.1.86). Catalysed by ketol-acid reductoisomerase: ilvC.
Step 8: (R)-3-Hydroxy-3-methyl-2-oxopentanoate => (R)-2,3-Dihydroxy-3-methylpentanoate. (R)-2,3-Dihydroxy-3-methylpentanoate + NADP+ <=> (R)-3-Hydroxy-3-methyl-2-oxopentanoate + NADPH + H+ (R05068, EC 1.1.1.86). Catalysed by ketol-acid reductoisomerase: ilvC.
Step 9: (R)-2,3-Dihydroxy-3-methylpentanoate <=> (S)-3-Methyl-2-oxopentanoic acid. (R)-2,3-Dihydroxy-3-methylpentanoate <=> (S)-3-Methyl-2-oxopentanoic acid + H2O (R05070, EC 4.2.1.9). Catalysed by dihydroxy-acid dehydratase: ilvD.
Step 10: (S)-3-Methyl-2-oxopentanoic acid <=> L-Isoleucine. L-Isoleucine + 2-Oxoglutarate <=> (S)-3-Methyl-2-oxopentanoic acid + L-Glutamate (R02199, EC 2.6.1.42). Catalysed by branched-chain amino acid aminotransferase: K6T13_07365, K6T13_07670, K6T13_12040.

[Reaction sequence 5]
Step 1: 5-Phospho-alpha-D-ribose 1-diphosphate + L-Glutamine <=> 5-Phosphoribosylamine. 5-Phosphoribosylamine + Diphosphate + L-Glutamate <=> L-Glutamine + 5-Phospho-alpha-D-ribose 1-diphosphate + H2O (R01072, EC 2.4.2.14). Catalysed by amidophosphoribosyltransferase: purF (K6T13_15545).
Step 2: 5-Phosphoribosylamine <=> 5'-Phosphoribosylglycinamide. ATP + 5-Phosphoribosylamine + Glycine <=> ADP + Orthophosphate + 5'-Phosphoribosylglycinamide (R04144, EC 6.3.4.13). Catalysed by phosphoribosylamine---glycine ligase: purD (K6T13_15645).
Step 3: 5'-Phosphoribosylglycinamide <=> 5'-Phosphoribosyl-N-formylglycinamide. 10-Formyltetrahydrofolate + 5'-Phosphoribosylglycinamide <=> Tetrahydrofolate + 5'-Phosphoribosyl-N-formylglycinamide (R04325, EC 2.1.2.2). Catalysed by phosphoribosylglycinamide formyltransferase 1: purN (K6T13_04145).
Step 4: 5'-Phosphoribosyl-N-formylglycinamide <=> 2-(Formamido)-N1-(5'-phosphoribosyl)acetamidine. ATP + 5'-Phosphoribosyl-N-formylglycinamide + L-Glutamine + H2O <=> ADP + Orthophosphate + 2-(Formamido)-N1-(5'-phosphoribosyl)acetamidine + L-Glutamate (R04463, EC 6.3.5.3). Catalysed by phosphoribosylformylglycinamidine synthase subunit PurS: purS (K6T13_15600); phosphoribosylformylglycinamidine synthase subunit PurQ / glutaminase: purQ (K6T13_15595); phosphoribosylformylglycinamidine synthase subunit PurL: purL (K6T13_15585).
Step 5: 2-(Formamido)-N1-(5'-phosphoribosyl)acetamidine <=> Aminoimidazole ribotide. ATP + 2-(Formamido)-N1-(5'-phosphoribosyl)acetamidine <=> ADP + Orthophosphate + Aminoimidazole ribotide (R04208, EC 6.3.3.1). Catalysed by phosphoribosylformylglycinamidine cyclo-ligase: purM (K6T13_15540).
Step 6: Aminoimidazole ribotide <=> 5-Carboxyamino-1-(5-phospho-D-ribosyl)imidazole. ATP + Aminoimidazole ribotide + HCO3- <=> ADP + Orthophosphate + 5-Carboxyamino-1-(5-phospho-D-ribosyl)imidazole (R07404, EC 6.3.4.18). Catalysed by 5-(carboxyamino)imidazole ribonucleotide synthase: K6T13_04680.
Step 7: 5-Carboxyamino-1-(5-phospho-D-ribosyl)imidazole <=> 1-(5-Phospho-D-ribosyl)-5-amino-4-imidazolecarboxylate (R07405, EC 5.4.99.18). Catalysed by 5-(carboxyamino)imidazole ribonucleotide mutase: purE (K6T13_04685).
Step 8: 1-(5-Phospho-D-ribosyl)-5-amino-4-imidazolecarboxylate <=> 1-(5'-Phosphoribosyl)-5-amino-4-(N-succinocarboxamide)-imidazole. ATP + 1-(5-Phospho-D-ribosyl)-5-amino-4-imidazolecarboxylate + L-Aspartate <=> ADP + Orthophosphate + 1-(5'-Phosphoribosyl)-5-amino-4-(N-succinocarboxamide)-imidazole (R04591, EC 6.3.2.6). Catalysed by phosphoribosylaminoimidazole-succinocarboxamide synthase: K6T13_15625.
Step 9: 1-(5'-Phosphoribosyl)-5-amino-4-(N-succinocarboxamide)-imidazole <=> 1-(5'-Phosphoribosyl)-5-amino-4-imidazolecarboxamide. 1-(5'-Phosphoribosyl)-5-amino-4-(N-succinocarboxamide)-imidazole <=> Fumarate + 1-(5'-Phosphoribosyl)-5-amino-4-imidazolecarboxamide (R04559, EC 4.3.2.2). Catalysed by adenylosuccinate lyase: purB (K6T13_15640).
Step 10: 1-(5'-Phosphoribosyl)-5-amino-4-imidazolecarboxamide <=> 1-(5'-Phosphoribosyl)-5-formamido-4-imidazolecarboxamide. 10-Formyltetrahydrofolate + 1-(5'-Phosphoribosyl)-5-amino-4-imidazolecarboxamide <=> Tetrahydrofolate + 1-(5'-Phosphoribosyl)-5-formamido-4-imidazolecarboxamide (R04560, EC 2.1.2.3). Catalysed by phosphoribosylaminoimidazolecarboxamide formyltransferase / IMP cyclohydrolase: purH (K6T13_04150).
Step 11: 1-(5'-Phosphoribosyl)-5-formamido-4-imidazolecarboxamide <=> IMP. IMP + H2O <=> 1-(5'-Phosphoribosyl)-5-formamido-4-imidazolecarboxamide (R01127, EC 3.5.4.10). Catalysed by phosphoribosylaminoimidazolecarboxamide formyltransferase / IMP cyclohydrolase: purH.

[Reaction sequence 6]
Step 1: 5-Phospho-alpha-D-ribose 1-diphosphate <=> 1-(5-Phospho-D-ribosyl)-ATP. 1-(5-Phospho-D-ribosyl)-ATP + Diphosphate <=> ATP + 5-Phospho-alpha-D-ribose 1-diphosphate (R01071, EC 2.4.2.17). Catalysed by ATP phosphoribosyltransferase: hisG (K6T13_07815).
Step 2: 1-(5-Phospho-D-ribosyl)-ATP <=> Phosphoribosyl-AMP. 1-(5-Phospho-D-ribosyl)-ATP + H2O <=> Phosphoribosyl-AMP + Diphosphate (R04035, EC 3.6.1.31). Catalysed by phosphoribosyl-ATP pyrophosphohydrolase: K6T13_07810.
Step 3: Phosphoribosyl-AMP <=> 5-(5-Phospho-D-ribosylaminoformimino)-1-(5-phosphoribosyl)-imidazole-4-carboxamide. Phosphoribosyl-AMP + H2O <=> 5-(5-Phospho-D-ribosylaminoformimino)-1-(5-phosphoribosyl)-imidazole-4-carboxamide (R04037, EC 3.5.4.19). Catalysed by phosphoribosyl-AMP cyclohydrolase: hisI (K6T13_10475).
Step 4: 5-(5-Phospho-D-ribosylaminoformimino)-1-(5-phosphoribosyl)-imidazole-4-carboxamide <=> N-(5'-Phospho-D-1'-ribulosylformimino)-5-amino-1-(5''-phospho-D-ribosyl)-4-imidazolecarboxamide (R04640, EC 5.3.1.16). Catalysed by phosphoribosyl isomerase A: priA (K6T13_10540).
Step 5: N-(5'-Phospho-D-1'-ribulosylformimino)-5-amino-1-(5''-phospho-D-ribosyl)-4-imidazolecarboxamide <=> D-erythro-1-(Imidazol-4-yl)glycerol 3-phosphate. N-(5'-Phospho-D-1'-ribulosylformimino)-5-amino-1-(5''-phospho-D-ribosyl)-4-imidazolecarboxamide + L-Glutamine <=> D-erythro-1-(Imidazol-4-yl)glycerol 3-phosphate + 1-(5'-Phosphoribosyl)-5-amino-4-imidazolecarboxamide + L-Glutamate (R04558, EC 4.3.2.10). Catalysed by imidazole glycerol-phosphate synthase subunit HisF: hisF (K6T13_10535); imidazole glycerol-phosphate synthase subunit HisH: hisH (K6T13_10545).
Step 6: D-erythro-1-(Imidazol-4-yl)glycerol 3-phosphate <=> 3-(Imidazol-4-yl)-2-oxopropyl phosphate. D-erythro-1-(Imidazol-4-yl)glycerol 3-phosphate <=> 3-(Imidazol-4-yl)-2-oxopropyl phosphate + H2O (R03457, EC 4.2.1.19). Catalysed by imidazoleglycerol-phosphate dehydratase: hisB (K6T13_10550).
Step 7: 3-(Imidazol-4-yl)-2-oxopropyl phosphate <=> L-Histidinol phosphate. L-Histidinol phosphate + 2-Oxoglutarate <=> 3-(Imidazol-4-yl)-2-oxopropyl phosphate + L-Glutamate (R03243, EC 2.6.1.9). Catalysed by histidinol-phosphate aminotransferase: K6T13_10555, hisC (K6T13_16335).
Step 8: L-Histidinol phosphate <=> L-Histidinol. L-Histidinol phosphate + H2O <=> L-Histidinol + Orthophosphate (R03013, EC 3.1.3.15). Catalysed by histidinol-phosphatase (PHP family): K6T13_17020; histidinol-phosphatase: hisN (K6T13_05550).
Step 9: L-Histidinol <=> L-Histidinal. L-Histidinol + NAD+ <=> L-Histidinal + NADH + H+ (R03012, EC 1.1.1.23). Catalysed by histidinol dehydrogenase: hisD (K6T13_10560).
Step 10: L-Histidinal <=> L-Histidine. L-Histidinal + H2O + NAD+ <=> L-Histidine + NADH + H+ (R01163, EC 1.1.1.23). Catalysed by histidinol dehydrogenase: hisD.

[Reaction sequence 7]
Step 1: alpha-D-Glucose <=> alpha-D-Glucose 6-phosphate. ATP + alpha-D-Glucose <=> ADP + alpha-D-Glucose 6-phosphate (R01786, EC 2.7.1.2). Catalysed by glucokinase: K6T13_10905, K6T13_10910, K6T13_14130.
Step 2: alpha-D-Glucose 6-phosphate <=> D-Fructose 6-phosphate. Reaction R13199 (pgi), as in step 9 of reaction sequence 3.
Step 3: D-Fructose 6-phosphate <=> D-Fructose 1,6-bisphosphate. ATP + D-Fructose 6-phosphate <=> ADP + D-Fructose 1,6-bisphosphate (R00756, EC 2.7.1.11). Catalysed by ATP-dependent phosphofructokinase / diphosphate-dependent phosphofructokinase: K6T13_10835.
Step 4: D-Fructose 1,6-bisphosphate <=> Glycerone phosphate + D-Glyceraldehyde 3-phosphate (R01068, EC 4.1.2.13). Catalysed by fructose-bisphosphate aldolase, class II: K6T13_14145, fbaA (K6T13_15710).
Step 5: Glycerone phosphate <=> D-Glyceraldehyde 3-phosphate. D-Glyceraldehyde 3-phosphate <=> Glycerone phosphate (R01015, EC 5.3.1.1). Catalysed by triosephosphate isomerase (TIM): tpiA (K6T13_08535).
Step 6: D-Glyceraldehyde 3-phosphate <=> 3-Phospho-D-glyceroyl phosphate. D-Glyceraldehyde 3-phosphate + Orthophosphate + NAD+ <=> 3-Phospho-D-glyceroyl phosphate + NADH + H+ (R01061, EC 1.2.1.12). Catalysed by glyceraldehyde 3-phosphate dehydrogenase (phosphorylating): gap (K6T13_08525).
Step 7: 3-Phospho-D-glyceroyl phosphate <=> 3-Phospho-D-glycerate. ATP + 3-Phospho-D-glycerate <=> ADP + 3-Phospho-D-glyceroyl phosphate (R01512, EC 2.7.2.3). Catalysed by phosphoglycerate kinase: K6T13_08530.
Step 8: 3-Phospho-D-glycerate <=> 2-Phospho-D-glycerate. 2-Phospho-D-glycerate <=> 3-Phospho-D-glycerate (R01518, EC 5.4.2.11). Catalysed by 2,3-bisphosphoglycerate-dependent phosphoglycerate mutase: K6T13_14930.
Step 9: 2-Phospho-D-glycerate <=> Phosphoenolpyruvate. 2-Phospho-D-glycerate <=> Phosphoenolpyruvate + H2O (R00658, EC 4.2.1.11). Catalysed by enolase 1/2/3: eno (K6T13_03780).
Step 10: Phosphoenolpyruvate <=> Pyruvate. ATP + Pyruvate <=> ADP + Phosphoenolpyruvate (R00200, EC 2.7.1.40). Catalysed by pyruvate kinase: pyk (K6T13_10425).

[Reaction sequence 8]
Step 1: L-Aspartate <=> 4-Phospho-L-aspartate. ATP + L-Aspartate <=> ADP + 4-Phospho-L-aspartate (R00480, EC 2.7.2.4). Catalysed by aspartate kinase: K6T13_01100.
Step 2: 4-Phospho-L-aspartate <=> L-Aspartate 4-semialdehyde. L-Aspartate 4-semialdehyde + Orthophosphate + NADP+ <=> 4-Phospho-L-aspartate + NADPH + H+ (R02291, EC 1.2.1.11). Catalysed by aspartate-semialdehyde dehydrogenase: K6T13_01105.
Step 3: L-Aspartate 4-semialdehyde <=> (2S,4S)-4-Hydroxy-2,3,4,5-tetrahydrodipicolinate. L-Aspartate 4-semialdehyde + Pyruvate <=> (2S,4S)-4-Hydroxy-2,3,4,5-tetrahydrodipicolinate + H2O (R10147, EC 4.3.3.7). Catalysed by 4-hydroxy-tetrahydrodipicolinate synthase: dapA (K6T13_06990).
Step 4: (2S,4S)-4-Hydroxy-2,3,4,5-tetrahydrodipicolinate <=> 2,3,4,5-Tetrahydrodipicolinate. 2,3,4,5-Tetrahydrodipicolinate + NAD+ + H2O <=> (2S,4S)-4-Hydroxy-2,3,4,5-tetrahydrodipicolinate + NADH + H+ (R04198, EC 1.17.1.8). Catalysed by 4-hydroxy-tetrahydrodipicolinate reductase: dapB (K6T13_11225). Alternatively: 2,3,4,5-Tetrahydrodipicolinate + NADP+ + H2O <=> (2S,4S)-4-Hydroxy-2,3,4,5-tetrahydrodipicolinate + NADPH + H+ (R04199, EC 1.17.1.8). Catalysed by 4-hydroxy-tetrahydrodipicolinate reductase: dapB.
Step 5: 2,3,4,5-Tetrahydrodipicolinate <=> N-Succinyl-2-L-amino-6-oxoheptanedioate. Succinyl-CoA + 2,3,4,5-Tetrahydrodipicolinate + H2O <=> CoA + N-Succinyl-2-L-amino-6-oxoheptanedioate (R04365, EC 2.3.1.117). Catalysed by 2,3,4,5-tetrahydropyridine-2,6-dicarboxylate N-succinyltransferase: dapD (K6T13_13510).
Step 6: N-Succinyl-2-L-amino-6-oxoheptanedioate <=> N-Succinyl-LL-2,6-diaminoheptanedioate. N-Succinyl-LL-2,6-diaminoheptanedioate + 2-Oxoglutarate <=> N-Succinyl-2-L-amino-6-oxoheptanedioate + L-Glutamate (R04475, EC 2.6.1.17). Catalysed by acetylornithine/N-succinyldiaminopimelate aminotransferase: K6T13_07935; N-succinyldiaminopimelate aminotransferase: K6T13_15735.
Step 7: N-Succinyl-LL-2,6-diaminoheptanedioate <=> LL-2,6-Diaminoheptanedioate. N-Succinyl-LL-2,6-diaminoheptanedioate + H2O <=> Succinate + LL-2,6-Diaminoheptanedioate (R02734, EC 3.5.1.18). Catalysed by succinyl-diaminopimelate desuccinylase: dapE (K6T13_13495).
Step 8: LL-2,6-Diaminoheptanedioate <=> meso-2,6-Diaminoheptanedioate (R02735, EC 5.1.1.7). Catalysed by diaminopimelate epimerase: dapF (K6T13_02855).
Step 9: meso-2,6-Diaminoheptanedioate <=> L-Lysine. meso-2,6-Diaminoheptanedioate <=> L-Lysine + CO2 (R00451, EC 4.1.1.20). Catalysed by diaminopimelate decarboxylase: lysA (K6T13_05740).

[Reaction sequence 9]
Step 1: Oxaloacetate <=> Phosphoenolpyruvate. GTP + Oxaloacetate <=> GDP + Phosphoenolpyruvate + CO2 (R00431, EC 4.1.1.32). Catalysed by phosphoenolpyruvate carboxykinase (GTP): K6T13_00745, K6T13_00835. Alternatively: ITP + Oxaloacetate <=> IDP + Phosphoenolpyruvate + CO2 (R00726, EC 4.1.1.32). Catalysed by phosphoenolpyruvate carboxykinase (GTP): K6T13_00745, K6T13_00835.
Step 2: Phosphoenolpyruvate <=> 2-Phospho-D-glycerate. Reaction R00658 (eno), as in step 9 of reaction sequence 7.
Step 3: 2-Phospho-D-glycerate <=> 3-Phospho-D-glycerate. Reaction R01518 (K6T13_14930), as in step 8 of reaction sequence 7.
Step 4: 3-Phospho-D-glycerate <=> 3-Phospho-D-glyceroyl phosphate. Reaction R01512 (K6T13_08530), as in step 7 of reaction sequence 7.
Step 5: 3-Phospho-D-glyceroyl phosphate <=> D-Glyceraldehyde 3-phosphate. Reaction R01061 (gap), as in step 6 of reaction sequence 7.
Step 6: D-Glyceraldehyde 3-phosphate <=> Glycerone phosphate. Reaction R01015 (tpiA), as in step 5 of reaction sequence 7.
Step 7: Glycerone phosphate + D-Glyceraldehyde 3-phosphate <=> D-Fructose 1,6-bisphosphate. Reaction R01068 (K6T13_14145, fbaA), as in step 4 of reaction sequence 7.
Step 8: D-Fructose 1,6-bisphosphate <=> D-Fructose 6-phosphate. D-Fructose 1,6-bisphosphate + H2O <=> D-Fructose 6-phosphate + Orthophosphate (R00762, EC 3.1.3.11). Catalysed by fructose-1,6-bisphosphatase II: glpX (K6T13_02560), glpX (K6T13_13720).

[Reaction sequence 10]
Step 1: L-Glutamyl-tRNA(Glu) <=> (S)-4-Amino-5-oxopentanoate. L-Glutamyl-tRNA(Glu) + NADPH + H+ <=> (S)-4-Amino-5-oxopentanoate + tRNA(Glu) + NADP+ (R04109, EC 1.2.1.70). Catalysed by glutamyl-tRNA reductase: K6T13_01740.
Step 2: (S)-4-Amino-5-oxopentanoate <=> 5-Aminolevulinate. 5-Aminolevulinate <=> (S)-4-Amino-5-oxopentanoate (R02272, EC 5.4.3.8). Catalysed by glutamate-1-semialdehyde 2,1-aminomutase: hemL (K6T13_01780), K6T13_14430.
Step 3: 5-Aminolevulinate <=> Porphobilinogen. 2 5-Aminolevulinate <=> Porphobilinogen + 2 H2O (R00036, EC 4.2.1.24). Catalysed by porphobilinogen synthase: hemB (K6T13_01755).
Step 4: Porphobilinogen <=> Hydroxymethylbilane. 4 Porphobilinogen + H2O <=> Hydroxymethylbilane + 4 Ammonia (R00084, EC 2.5.1.61). Catalysed by hydroxymethylbilane synthase: hemC (K6T13_01745).
Step 5: Hydroxymethylbilane <=> Uroporphyrinogen III. Hydroxymethylbilane <=> Uroporphyrinogen III + H2O (R03165, EC 4.2.1.75). Catalysed by uroporphyrinogen III methyltransferase / synthase: K6T13_01750.
Step 6: Uroporphyrinogen III <=> Coproporphyrinogen III. Uroporphyrinogen III <=> Coproporphyrinogen III + 4 CO2 (R03197, EC 4.1.1.37). Catalysed by uroporphyrinogen decarboxylase: hemE (K6T13_03515).
Step 7: Coproporphyrinogen III <=> Coproporphyrin III. Coproporphyrinogen III + 3 Oxygen <=> Coproporphyrin III + 3 Hydrogen peroxide (R04178, EC 1.3.3.15). Catalysed by protoporphyrinogen/coproporphyrinogen III oxidase: hemG (K6T13_03525).
Step 8: Coproporphyrin III <=> Fe-coproporphyrin III. Fe-coproporphyrin III + 2 H+ <=> Coproporphyrin III + Fe2+ (R11329, EC 4.99.1.9). Catalysed by protoporphyrin/coproporphyrin ferrochelatase: K6T13_10035.
Step 9: Fe-coproporphyrin III <=> Heme. Fe-coproporphyrin III + 2 Hydrogen peroxide <=> Heme + 2 CO2 + 4 H2O (R11522, EC 1.3.98.5). Catalysed by hydrogen peroxide-dependent heme synthase: K6T13_03530.

[Reaction sequence 11]
Step 1: L-Glutamyl-tRNA(Glu) <=> (S)-4-Amino-5-oxopentanoate. Reaction R04109 (K6T13_01740), as in step 1 of reaction sequence 10.
Step 2: (S)-4-Amino-5-oxopentanoate <=> 5-Aminolevulinate. Reaction R02272 (hemL, K6T13_14430), as in step 2 of reaction sequence 10.
Step 3: 5-Aminolevulinate <=> Porphobilinogen. Reaction R00036 (hemB), as in step 3 of reaction sequence 10.
Step 4: Porphobilinogen <=> Hydroxymethylbilane. Reaction R00084 (hemC), as in step 4 of reaction sequence 10.
Step 5: Hydroxymethylbilane <=> Uroporphyrinogen III. Reaction R03165 (K6T13_01750), as in step 5 of reaction sequence 10.
Step 6: Uroporphyrinogen III <=> Precorrin 2. 2 S-Adenosyl-L-methionine + Uroporphyrinogen III <=> 2 S-Adenosyl-L-homocysteine + Precorrin 2 (R03194, EC 2.1.1.107). Catalysed by uroporphyrin-III C-methyltransferase / precorrin-2 dehydrogenase / sirohydrochlorin ferrochelatase: cobA (K6T13_08855); uroporphyrinogen III methyltransferase / synthase: K6T13_01750.
Step 7: Precorrin 2 <=> Sirohydrochlorin. Precorrin 2 + NAD+ <=> Sirohydrochlorin + NADH + H+ (R03947, EC 1.3.1.76). Catalysed by uroporphyrin-III C-methyltransferase / precorrin-2 dehydrogenase / sirohydrochlorin ferrochelatase: cobA.
Step 8: Sirohydrochlorin <=> Siroheme. Siroheme + 2 H+ <=> Fe2+ + Sirohydrochlorin (R02864, EC 4.99.1.4). Catalysed by uroporphyrin-III C-methyltransferase / precorrin-2 dehydrogenase / sirohydrochlorin ferrochelatase: cobA.

[Reaction sequence 12]
Step 1: D-Fructose 6-phosphate <=> D-Glucosamine 6-phosphate. L-Glutamine + D-Fructose 6-phosphate <=> L-Glutamate + D-Glucosamine 6-phosphate (R00768, EC 2.6.1.16). Catalysed by glutamine---fructose-6-phosphate transaminase (isomerizing): glmS (K6T13_14025).
Step 2: D-Glucosamine 6-phosphate <=> alpha-D-Glucosamine 1-phosphate. alpha-D-Glucosamine 1-phosphate <=> D-Glucosamine 6-phosphate (R02060, EC 5.4.2.10). Catalysed by phosphoglucosamine mutase: glmM (K6T13_14040).

This pathway is Metabolic pathways - Nocardioides coralli.
KEGG pathway ncq01100
Class: Pathway map
